One subsystem of GCA_000020225.1 (dienerlab/2026_strain_course), a genome-scale metabolic model of an organism or community that the file does not name: 3 reactions and 2 genes.

1. ATP phosphohydrolase (protein-secreting), EC 7.1.2.2
   H2O + ATP -> Phosphate + H+ + ADP  (cytosol)
   Genes: CP001071_1_511

2. UTP:ammonia ligase(ADP-forming), EC 6.3.4.2
   NH3 + ATP + UTP -> Phosphate + 2 H+ + ADP + CTP  (cytosol)
   Genes: CP001071_1_171

3. UTP:L-glutamine amido-ligase (ADP-forming), EC 6.3.4.2
   H2O + ATP + L-Glutamine + UTP -> Phosphate + 2 H+ + ADP + L-Glutamate + CTP  (cytosol)
   Genes: CP001071_1_171

Subsystem: UTP and CTP dephosphorylation II